Model Exported from COBRA Toolbox (emilpaulitz/PCM), a genome-scale metabolic model of Arabidopsis thaliana: subsystems with one or two reactions (part 2 of 2)

MetaCyc:tetrahydrofolate biosynthesis II
1. chorismate:L-glutamine aminotransferase; 2.6.1.85 (R01716)
   Glutamine + H+, proton + Chorismate => Glutamate + 4-Amino-4-deoxychorismate  (chloroplast)
2. 4-amino-4-deoxychorismate pyruvate-lyase; 4.1.3.38 (R05553)
   4-Amino-4-deoxychorismate => Pyruvate + H+, proton + 4-Aminobenzoate; p-ABA  (chloroplast)
   Genes: (AT1G24807 and ASA2 and AT3G55870 and AT5G57890) or (lcl_SMMG02000009.1_prot_KAA3462741.1_3236 and ASA2 and AT3G55870 and AT5G57890) or (ASB1 and ASA2 and AT3G55870 and AT5G57890) or (AT1G24807 and ASA2 and ASA1 and AT5G57890) or (lcl_SMMG02000009.1_prot_KAA3462741.1_3236 and ASA2 and ASA1 and AT5G57890) or (ASB1 and ASA2 and ASA1 and AT5G57890)

MetaCyc:trans-zeatin biosynthesis
1. 2-isopentenyl-diphosphate:AMP delta2-isopentenyltransferase (R04038), EC 2.5.1.27
   Adenosine 5-monophosphate + 2 H+, proton + Dimethylallyl_diphosphate => Diphosphate, Pyrophosphate + N6-Prenyladenosine 5'-phosphate  (chloroplast)

MetaCyc:adenine and adenosine salvage II
1. AMP:diphosphate phospho-D-ribosyltransferase (R00190), EC 2.4.2.7
   Diphosphate, Pyrophosphate + Adenosine 5-monophosphate <=> 5-Phosphoribosyl 1-pyrophosphate + Adenine  (chloroplast)
   Genes: APT1

MetaCyc:S-methyl-5-thio-alpha-D-ribose 1-phosphate degradation I
1. 2-oxoglutaramate amidohydrolase (R00269), EC 3.5.1.111, 3.5.1.3
   H2O, water + 2-Oxoglutaramate => Ammonia + alpha-Ketoglutarate, 2-Oxoglutarate + H+, proton  (chloroplast)
   Genes: AT5G12040
   Note: Imported from aragem model, gpr from Uniprot

MetaCyc:3-(4-hydroxyphenyl)pyruvate biosynthesis
1. L-tyrosine:2-oxoglutarate aminotransferase (R00734), EC 2.6.1.1, 2.6.1.9
   alpha-Ketoglutarate, 2-Oxoglutarate + H+, proton + L-Tyrosine <=> Glutamate + 3-(4-Hydroxyphenyl)pyruvate  (chloroplast)
   Genes: ASP5 or ASP3 or HISN6B or HPA1 or AAT

MetaCyc:L-tyrosine degradation I
1. L-tyrosine:2-oxoglutarate aminotransferase (R00734), EC 2.6.1.1, 2.6.1.9
   alpha-Ketoglutarate, 2-Oxoglutarate + H+, proton + L-Tyrosine <=> Glutamate + 3-(4-Hydroxyphenyl)pyruvate  (chloroplast)
   Genes: ASP5 or ASP3 or HISN6B or HPA1 or AAT
2. 4-hydroxyphenylpyruvate:oxygen oxidoreductase (hydroxylating,decarboxylating); 1.13.11.27 (R02521)
   O2, oxygen + 3-(4-Hydroxyphenyl)pyruvate => CO2, carbon dioxide + Homogentisate  (chloroplast)
   Genes: PDS1

MetaCyc:gamma-glutamyl cycle
1. L-cysteinylglycine dipeptidase (R00899), EC 3.4.11.1, 3.4.11.2, 3.4.11.23, 3.4.13.-
   H2O, water + Cys-Gly => Glycine + Cysteine  (chloroplast)
   Genes: AT4G30910 or LAP2
   Note: Imported from aragem model, gpr from Uniprot

MetaCyc:glutathione degradation
1. L-cysteinylglycine dipeptidase (R00899), EC 3.4.11.1, 3.4.11.2, 3.4.11.23, 3.4.13.-
   H2O, water + Cys-Gly => Glycine + Cysteine  (chloroplast)
   Genes: AT4G30910 or LAP2
   Note: Imported from aragem model, gpr from Uniprot

MetaCyc:pyrimidine salvage pathway
1. GTP:uridine 5'-phosphotransferase (R00968), EC 2.7.1.48
   Guanosine triphosphate + Uridine => Guanosine diphosphate + H+, proton + Uridine 5-phosphate  (chloroplast)
   Genes: UKL2 or UK/UPRT1
   Note: Imported from aragem model, gpr from Uniprot
2. UMP:diphosphate phospho-alpha-D-ribosyltransferase (R00966), EC 2.4.2.9
   Diphosphate, Pyrophosphate + Uridine 5-phosphate <=> Uracil + 5-Phosphoribosyl 1-pyrophosphate  (chloroplast)
   Genes: UPP

MetaCyc:myo-inositol biosynthesis
1. 1D-myo-inositol-3-phosphate lyase (isomerizing) (R07324), EC 5.5.1.4
   D-Glucose 6-phosphate => 1D-myo-Inositol 3-phosphate  (chloroplast)
2. 1D-myo-inositol 3-phosphate phosphohydrolase (R01187), EC 3.1.3.25
   H2O, water + 1D-myo-Inositol 3-phosphate => Orthophosphate + 2 H+, proton + myo-Inositol  (chloroplast)
   Genes: IMPL1 or IMPL2
   Note: Imported from aragem model, gpr from Uniprot

MetaCyc:guanosine deoxyribonucleotides de novo biosynthesis I
1. ATP:dGDP phosphotransferase (R01857), EC 2.7.4.6
   Adenosine 5-triphosphate + H+, proton + dGDP => Adenosine 5-diphosphate + dGTP  (chloroplast)
   Genes: NDPK3 or NDPK2 or AT4G23900

MetaCyc:methylglyoxal degradation I
1. (R)-S-Lactoylglutathione methylglyoxal-lyase (isomerizing) (R02530), EC 4.4.1.5
   (R)-S-Lactoylglutathione <=> Glutathione + H+, proton + Methylglyoxal  (chloroplast)
   Genes: AT1G67280

MetaCyc:methylglyoxal degradation VIII
1. (R)-S-Lactoylglutathione methylglyoxal-lyase (isomerizing) (R02530), EC 4.4.1.5
   (R)-S-Lactoylglutathione <=> Glutathione + H+, proton + Methylglyoxal  (chloroplast)
   Genes: AT1G67280

MetaCyc:glycine betaine biosynthesis III (plants)
1. p-cumic alcohol:NAD+ oxidoreductase (R02565), EC 1.2.1.8
   H2O, water + NAD+ + Betaine aldehyde <=> NADH + 2 H+, proton + Betaine  (chloroplast)
   Genes: ALDH10A8
   Note: Imported from aragem model, gpr from Uniprot

MetaCyc:hydroxymethylpyrimidine salvage
1. ATP:4-amino-5-hydroxymethyl-2-methylpyrimidine 5-phosphotransferase (R03471), EC 2.7.1.49
   Adenosine 5-triphosphate + H+, proton + 4-Amino-5-hydroxymethyl-2-methylpyrimidine => Adenosine 5-diphosphate + 4-Amino-2-methyl-5-(phosphooxymethyl)pyrimidine  (chloroplast)
   Genes: TH1
   Note: Imported from aragem model, gpr from Uniprot
2. ATP:4-amino-2-methyl-5-phosphomethylpyrimidine phosphotransferase (R04509), EC 2.7.4.7
   Adenosine 5-triphosphate + 4-Amino-2-methyl-5-(phosphooxymethyl)pyrimidine => Adenosine 5-diphosphate + 2 H+, proton + 4-Amino-5-hydroxymethyl-2-methylpyrimidine diphosphate  (chloroplast)
   Genes: A0A0B2SKQ5
   Note: Imported from aragem model, gpr from Uniprot

MetaCyc:4-amino-2-methyl-5-diphosphomethylpyrimidine biosynthesis I
1. 5-amino-1-(5-phospho-D-ribosyl)imidazole formate-lyase (decarboxylating, 4-amino-2-methyl-5-phosphomethylpyrimidine-forming) (R03472), EC 4.1.99.17
   S-Adenosylmethionine + 5-Aminoimidazole ribonucleotide <=> Formate + L-Methionine + H+, proton + 5'-Deoxyadenosine + 4-Amino-2-methyl-5-(phosphooxymethyl)pyrimidine + CO  (chloroplast)
   Genes: THIC
2. ATP:4-amino-2-methyl-5-phosphomethylpyrimidine phosphotransferase (R04509), EC 2.7.4.7
   Adenosine 5-triphosphate + 4-Amino-2-methyl-5-(phosphooxymethyl)pyrimidine => Adenosine 5-diphosphate + 2 H+, proton + 4-Amino-5-hydroxymethyl-2-methylpyrimidine diphosphate  (chloroplast)
   Genes: A0A0B2SKQ5
   Note: Imported from aragem model, gpr from Uniprot

MetaCyc:selenate reduction
1. ATP:selenate adenylyltransferase (R04929), EC 2.7.7.4
   Adenosine 5-triphosphate + H+, proton + Selenate => Diphosphate, Pyrophosphate + Adenylyl selenate  (chloroplast)
   Genes: APS3 or APS4 or APS1 or APS2
   Note: Imported from aragem model, gpr from Uniprot

Carotenoid biosynthesis
1. 7,9,7',9'-tetracis-lycopene cis-trans-isomerase (R07512), EC 5.2.1.13
   7,9,7',9'-tetracis-Lycopene => Lycopene  (chloroplast)
   Genes: CRTISO
   Note: Imported from aragem model, gpr from Uniprot

MetaCyc:trans-lycopene biosynthesis II (oxygenic phototrophs and green sulfur bacteria)
1. 7,9,7',9'-tetracis-lycopene cis-trans-isomerase (R07512), EC 5.2.1.13
   7,9,7',9'-tetracis-Lycopene => Lycopene  (chloroplast)
   Genes: CRTISO
   Note: Imported from aragem model, gpr from Uniprot
2. 9,15,9'-tricis-zeta-carotene cis-trans-isomerase (R09655), EC 5.2.1.12
   9,15,9'-tricis-zeta-Carotene <=> 9,9'-dicis-zeta-Carotene  (chloroplast)
   Genes: Z-ISO

MetaCyc:nonaprenyl diphosphate biosynthesis I
1. geranyl-diphosphate:isopentenyl-diphosphate transtransferase (adding 7 isopentenyl units) (R09250), EC 2.5.1.84
   3 H+, proton + 7 [PR0101] Isopentenyl_diphosphate + Geranyl_diphosphate => 7 Diphosphate, Pyrophosphate + all-trans-Nonaprenyl diphosphate  (chloroplast)
   Genes: Os05g0582300 or Os12g0271700
   Note: Imported from aragem model, gpr from Uniprot

MetaCyc:nonaprenyl diphosphate biosynthesis II
1. geranylgeranyl-diphosphate:isopentenyl-diphosphate transtransferase (adding 5 isopentenyl units; 2.5.1.85 (R09251)
   3 H+, proton + 5 [PR0101] Isopentenyl_diphosphate + Geranylgeranyl_diphosphate => 5 Diphosphate, Pyrophosphate + all-trans-Nonaprenyl diphosphate  (chloroplast)
   Genes: SPS2 or SPS1

MetaCyc:L-arginine degradation I (arginase pathway)
1. L-arginine amidinohydrolase (R00551), EC 3.5.3.1
   H2O, water + L-Arginine <=> L-Ornithine + Urea  (chloroplast)
   Genes: ARGAH2
   Note: Imported from aragem model, gpr from Uniprot
2. L-ornithine:2-oxo-acid aminotransferase (R00667), EC 2.6.1.13
   alpha-Ketoglutarate, 2-Oxoglutarate + L-Ornithine + H+, proton <=> Glutamate + L-glutamic  (chloroplast)
   Genes: GRMZM2G119583_T02.CDS or GRMZM2G119583_T01.CDS or GRMZM2G005973_T01.CDS
   Note: Evidence and GPR from Uniprot or BRENDA

MetaCyc:putrescine biosynthesis III
1. L-arginine amidinohydrolase (R00551), EC 3.5.3.1
   H2O, water + L-Arginine <=> L-Ornithine + Urea  (chloroplast)
   Genes: ARGAH2
   Note: Imported from aragem model, gpr from Uniprot

MetaCyc:salicylate biosynthesis I
1. chorismate hydroxymutase (R01717), EC 5.4.4.2
   2 H+, proton + Chorismate <=> Isochorismate  (chloroplast)
   Genes: ICS2 or EDS16

MetaCyc:salicylate biosynthesis II
1. chorismate hydroxymutase (R01717), EC 5.4.4.2
   2 H+, proton + Chorismate <=> Isochorismate  (chloroplast)
   Genes: ICS2 or EDS16

Salicylic acid biosynthesis
1. chorismate hydroxymutase (R01717), EC 5.4.4.2
   2 H+, proton + Chorismate <=> Isochorismate  (chloroplast)
   Genes: ICS2 or EDS16
2. Isochorismate transporter, precursor for SA production (Tr_IC)
   Isochorismate [chloroplast] => Isochorismate [cytosol]

MetaCyc:trehalose biosynthesis I
1. UDP-glucose:D-glucose-6-phosphate 1-alpha-D-glucosyltransferase (R00836), EC 2.4.1.15
   UDP-Glucose + D-Glucose 6-phosphate => Uridine diphosphate + H+, proton + alpha,alpha'-Trehalose 6-phosphate  (chloroplast)
   Genes: Potri.001G139500 or Potri.006G175500 or Potri.015G074000 or Potri.010G104500 or Potri.018G097700 or Potri.008G136500 or Potri.012G078500 or Potri.011G070900 or Potri.003G094500 or Potri.004G061500 or Potri.001G383600 or Potri.011G103900 or Potri.004G064600
   Note: Evidence and GPR from Uniprot or BRENDA
2. trehalose-6-phosphate phosphohydrolase (R02778), EC 3.1.3.12
   H2O, water + alpha,alpha'-Trehalose 6-phosphate => Orthophosphate + 2 H+, proton + alpha,alpha-Trehalose  (chloroplast)
   Genes: A0AAN7RLJ0
   Note: Imported from aragem model, gpr from Uniprot

MetaCyc:pyrimidine nucleobases salvage I
1. UMP:diphosphate phospho-alpha-D-ribosyltransferase (R00966), EC 2.4.2.9
   Diphosphate, Pyrophosphate + Uridine 5-phosphate <=> Uracil + 5-Phosphoribosyl 1-pyrophosphate  (chloroplast)
   Genes: UPP

MetaCyc:putrescine biosynthesis I
1. L-arginine carboxy-lyase (agmatine-forming) (R00566), EC 4.1.1.19
   L-Arginine => CO2, carbon dioxide + Agmatine  (chloroplast)
   Genes: ADC2 or ADC1
   Note: Imported from aragem model, gpr from Uniprot
2. agmatine amidinohydrolase (R01157), EC 3.5.3.11
   H2O, water + Agmatine => Urea + Putrescine  (chloroplast)
   Genes: ARGAH2
   Note: Imported from aragem model, gpr from Uniprot

MetaCyc:putrescine biosynthesis II
1. L-arginine carboxy-lyase (agmatine-forming) (R00566), EC 4.1.1.19
   L-Arginine => CO2, carbon dioxide + Agmatine  (chloroplast)
   Genes: ADC2 or ADC1
   Note: Imported from aragem model, gpr from Uniprot

MetaCyc:homocysteine and cysteine interconversion
1. O-succinyl-L-homoserine succinate-lyase (adding cysteine) (R03260), EC 2.5.1.48
   Cysteine + O-Succinyl-L-homoserine <=> Cystathionine + Succinate  (chloroplast)
   Note: Imported from aragem model, gpr from Uniprot
2. L-serine hydro-lyase (adding homocysteine; L-cystathionine-forming) (R01290), EC 4.2.1.22
   Serine + Homocysteine <=> H2O, water + Cystathionine  (chloroplast)
   Genes: GRMZM2G569855_T02.CDS or GRMZM2G155323_T02.CDS or GRMZM2G082185_T01.CDS or GRMZM2G569855_T01.CDS or GRMZM2G155323_T01.CDS
   Note: Evidence and GPR from Uniprot or BRENDA

MetaCyc:acetyl-CoA biosynthesis from citrate
1. acetyl-CoA:oxaloacetate C-acetyltransferase [(pro-S)-carboxymethyl-forming, ADP-phosphorylating] (R00352), EC 2.3.3.8
   Adenosine 5-triphosphate + CoA + Citrate => Adenosine 5-diphosphate + Orthophosphate + [FA0705] CoA 2:0 [Acetyl coenzyme A] + Oxaloacetate  (chloroplast)
   Note: Imported from aragem model, gpr from Uniprot

MetaCyc:sulfite oxidation IV (sulfite oxidase)
1. sulfite:oxygen oxidoreductase (R00533), EC 1.8.3.1
   H2O, water + O2, oxygen + Sulfite => Hydrogen peroxide + Sulfate  (chloroplast)
   Note: Imported from aragem model, gpr from Uniprot

MetaCyc:1D-myo-inositol hexakisphosphate biosynthesis III (Spirodela polyrrhiza)
1. 1D-myo-inositol-3-phosphate lyase (isomerizing) (R07324), EC 5.5.1.4
   D-Glucose 6-phosphate => 1D-myo-Inositol 3-phosphate  (chloroplast)
2. ATP:1D-myo-inositol 3-phosphotransferase; (R07279), EC 2.7.1.64
   Adenosine 5-triphosphate + H+, proton + myo-Inositol => Adenosine 5-diphosphate + 1D-myo-Inositol 3-phosphate  (chloroplast)
   Genes: unknown gene
   Note: Evidence and GPR from Uniprot or BRENDA

MetaCyc:pyrimidine deoxyribonucleosides salvage
1. deoxycytidine aminohydrolase (R02485), EC 3.5.4.5
   H2O, water + H+, proton + Deoxycytidine => Ammonia + Deoxyuridine  (chloroplast)
   Genes: Potri.006G150600 or Potri.018G066400
   Note: Evidence and GPR from Uniprot or BRENDA
2. ATP:deoxyuridine 5'-phosphotransferase (R02099), EC 2.7.1.145, 2.7.1.21
   Adenosine 5-triphosphate + H+, proton + Deoxyuridine => Adenosine 5-diphosphate + dUMP  (chloroplast)
   Note: Imported from aragem model, gpr from Uniprot

Benzoate degradation
1. acetaldehyde:NAD+ oxidoreductase (CoA-acetylating) (R00228), EC 1.2.1.10
   NAD+ + CoA + Acetaldehyde <=> NADH + [FA0705] CoA 2:0 [Acetyl coenzyme A] + H+, proton  (chloroplast)
   Note: Imported from aragem model, gpr from Uniprot

Degradation of aromatic compounds
1. acetaldehyde:NAD+ oxidoreductase (CoA-acetylating) (R00228), EC 1.2.1.10
   NAD+ + CoA + Acetaldehyde <=> NADH + [FA0705] CoA 2:0 [Acetyl coenzyme A] + H+, proton  (chloroplast)
   Note: Imported from aragem model, gpr from Uniprot

Dioxin degradation
1. acetaldehyde:NAD+ oxidoreductase (CoA-acetylating) (R00228), EC 1.2.1.10
   NAD+ + CoA + Acetaldehyde <=> NADH + [FA0705] CoA 2:0 [Acetyl coenzyme A] + H+, proton  (chloroplast)
   Note: Imported from aragem model, gpr from Uniprot

Xylene degradation
1. acetaldehyde:NAD+ oxidoreductase (CoA-acetylating) (R00228), EC 1.2.1.10
   NAD+ + CoA + Acetaldehyde <=> NADH + [FA0705] CoA 2:0 [Acetyl coenzyme A] + H+, proton  (chloroplast)
   Note: Imported from aragem model, gpr from Uniprot

Ascorbate and aldarate metabolism
1. glutathione:dehydroascorbate oxidoreductase (R01108), EC 1.8.5.1
   2 Glutathione + Dehydroascorbate => Ascorbate + Glutathione disulfide  (chloroplast)
   Genes: DHAR3
   Note: Imported from aragem model, gpr from Uniprot
2. L-ascorbate:oxygen oxidoreductase (R00068), EC 1.10.3.3
   O2, oxygen + 2 Ascorbate => 2 H2O, water + 2 Dehydroascorbate  (chloroplast)
   Note: Imported from aragem model, gpr from Uniprot

MetaCyc:L-glutamate degradation I
1. L-glutamate:NAD+ oxidoreductase (deaminating) (R00243), EC 1.4.1.14, 1.4.1.2, 1.4.1.3
   H2O, water + NAD+ + Glutamate <=> NADH + Ammonia + alpha-Ketoglutarate, 2-Oxoglutarate + H+, proton  (chloroplast)
   Genes: GLT1
   Note: Imported from aragem model, gpr from Uniprot

MetaCyc:phytochromobilin biosynthesis
1. protoheme,reduced ferredoxin:oxygen oxidoreductase (alpha-methene-oxidizing, hydroxylating) (R11579), EC 1.14.15.20
   3 O2, oxygen + 8 H+, proton + 6 Reduced ferredoxin + Heme => 3 H2O, water + 6 Oxidized ferredoxin + Fe2+ + CO + Biliverdin  (chloroplast)
   Genes: A0ABD1G529 or A0ABD1G539 or A0ABD1G567
   Note: Imported from aragem model, gpr from Uniprot
2. (3Z)-phytochromobilin:ferredoxin oxidoreductase (R03678), EC 1.3.7.4
   4 H+, proton + 2 Reduced ferredoxin + Biliverdin => 2 Oxidized ferredoxin + (3Z)-Phytochromobilin  (chloroplast)
   Genes: HY2
   Note: Evidence and GPR from Uniprot or BRENDA

Tryptophan metabolism
1. acetyl-CoA:aralkylamine N-acetyltransferase (R02911), EC 2.3.1.87
   [FA0705] CoA 2:0 [Acetyl coenzyme A] + Serotonin => CoA + N-Acetylserotonin  (chloroplast)
   Genes: NSI or AT1G26220
   Note: Imported from aragem model, gpr from Uniprot

MetaCyc:monoterpene biosynthesis
1. geranyl-diphosphate diphosphate-lyase [cyclizing; (4S)-limonene-forming] (R02013), EC 4.2.3.16
   Geranyl_diphosphate => Diphosphate, Pyrophosphate + (S)-Limonene  (chloroplast)
   Genes: A0A1D6LTV0
   Note: Imported from aragem model, gpr from Uniprot

Monoterpenoid biosynthesis
1. geranyl-diphosphate diphosphate-lyase [cyclizing; (4S)-limonene-forming] (R02013), EC 4.2.3.16
   Geranyl_diphosphate => Diphosphate, Pyrophosphate + (S)-Limonene  (chloroplast)
   Genes: A0A1D6LTV0
   Note: Imported from aragem model, gpr from Uniprot
2. geranyl-diphosphate diphosphate-lyase [(3S)-linalool-forming] (R07631), EC 4.2.3.25
   H2O, water + Geranyl_diphosphate => Diphosphate, Pyrophosphate + (+)-Linalool  (chloroplast)
   Genes: TPS14
   Note: Evidence and GPR from Uniprot or BRENDA

MetaCyc:ent-kaurene biosynthesis I
1. ent-copalyl-diphosphate diphosphate-lyase (R05092), EC 4.2.3.19
   ent-Copalyl diphosphate => Diphosphate, Pyrophosphate + 3 H+, proton + ent-Kaurene  (chloroplast)
   Genes: GA2
   Note: Imported from aragem model, gpr from Uniprot
2. ent-copalyl-diphosphate lyase (R02068), EC 5.5.1.13
   3 H+, proton + Geranylgeranyl_diphosphate => ent-Copalyl diphosphate  (chloroplast)
   Genes: GA1
   Note: Imported from aragem model, gpr from Uniprot

MetaCyc:D-serine degradation
1. R11100, EC 4.1.99.1, 4.1.99.2, 4.3.1.17, 4.3.3.8
   Dehydroalanine => 2-Iminopropanoate  (chloroplast)
   Genes: P25306
   Note: Evidence and GPR from Uniprot or BRENDA
2. 2-iminopropanoate aminohydrolase (R11099), EC 3.5.99.10, 4.1.99.1, 4.1.99.2, 4.3.1.17
   H2O, water + 2-Iminopropanoate => Ammonia + Pyruvate  (chloroplast)
   Genes: P25306
   Note: Evidence and GPR from Uniprot or BRENDA

MetaCyc:NADH repair (eukaryotes)
1. (6S)-6beta-hydroxy-1,4,5,6-tetrahydronicotinamide-adenine dinucleotide hydro-lyase (ATP-hydrolysing, NADH-forming) (R00129), EC 4.2.1.93
   Adenosine 5-triphosphate + (6S)-6beta-Hydroxy-1,4,5,6-tetrahydronicotinamide-adenine dinucleotide => NADH + Adenosine 5-diphosphate + Orthophosphate + 3 H+, proton  (chloroplast)
   Genes: AT5G19150
   Note: Evidence and GPR from Uniprot or BRENDA

MetaCyc:NADPH repair (eukaryotes)
1. (6S)-6beta-hydroxy-1,4,5,6-tetrahydronicotinamide-adenine-dinucleotide-phosphate hydro-lyase (ATP-hydrolysing; NADPH-forming) (R10288), EC 4.2.1.93
   Adenosine 5-triphosphate + (6S)-6beta-Hydroxy-1,4,5,6-tetrahydronicotinamide-adenine dinucleotide phosphate => NADPH + Adenosine 5-diphosphate + Orthophosphate + H+, proton  (chloroplast)
   Genes: AT5G19150
   Note: Evidence and GPR from Uniprot or BRENDA

MetaCyc:L-methionine degradation I (to L-homocysteine)
1. ATP:L-methionine S-adenosyltransferase (R00177), EC 2.5.1.6
   H2O, water + Adenosine 5-triphosphate + L-Methionine => Orthophosphate + Diphosphate, Pyrophosphate + S-Adenosylmethionine  (chloroplast)
   Genes: GRMZM2G120302_T02.CDS or GRMZM2G120302_T01.CDS
   Note: Evidence and GPR from Uniprot or BRENDA
2. S-adenosyl-L-homocysteine hydrolase (R00192), EC 3.13.2.1
   H2O, water + Adenosylhomocysteine => Homocysteine + Adenosine  (chloroplast)
   Genes: Potri.001G320500 or Potri.017G059400
   Note: Evidence and GPR from Uniprot or BRENDA

MetaCyc:S-adenosyl-L-methionine biosynthesis
1. ATP:L-methionine S-adenosyltransferase (R00177), EC 2.5.1.6
   H2O, water + Adenosine 5-triphosphate + L-Methionine => Orthophosphate + Diphosphate, Pyrophosphate + S-Adenosylmethionine  (chloroplast)
   Genes: GRMZM2G120302_T02.CDS or GRMZM2G120302_T01.CDS
   Note: Evidence and GPR from Uniprot or BRENDA

MetaCyc:ethene biosynthesis I (plants)
1. ATP:L-methionine S-adenosyltransferase (R00177), EC 2.5.1.6
   H2O, water + Adenosine 5-triphosphate + L-Methionine => Orthophosphate + Diphosphate, Pyrophosphate + S-Adenosylmethionine  (chloroplast)
   Genes: GRMZM2G120302_T02.CDS or GRMZM2G120302_T01.CDS
   Note: Evidence and GPR from Uniprot or BRENDA

MetaCyc:adenine and adenosine salvage VI
1. ATP:adenosine 5'-phosphotransferase (R00185), EC 2.7.1.20
   Adenosine 5-triphosphate + Adenosine => Adenosine 5-diphosphate + Adenosine 5-monophosphate + H+, proton  (chloroplast)
   Genes: GRMZM2G144245_T01.CDS or GRMZM2G051842_T01.CDS or GRMZM2G171400_T01.CDS or GRMZM2G473104_T01.CDS or GRMZM2G072091_T01.CDS or GRMZM2G121128_T01.CDS or GRMZM2G051842_T02.CDS
   Note: Evidence and GPR from Uniprot or BRENDA

MetaCyc:UTP and CTP dephosphorylation I
1. cytidine-5'-monophosphate phosphohydrolase (R00511), EC 3.1.3.5, 3.1.3.91
   H2O, water + Cytidine 5-monophosphate => Orthophosphate + Cytidine  (chloroplast)
   Genes: GRMZM2G044819_T01.CDS or GRMZM2G044819_T02.CDS or GRMZM2G044819_T03.CDS
   Note: Evidence and GPR from Uniprot or BRENDA
2. uridine 5'-monophosphate phosphohydrolase (R00963), EC 3.1.3.5
   H2O, water + Uridine 5-phosphate => Orthophosphate + Uridine  (chloroplast)
   Genes: GRMZM2G044819_T01.CDS or GRMZM2G044819_T02.CDS or GRMZM2G044819_T03.CDS
   Note: Evidence and GPR from Uniprot or BRENDA

MetaCyc:L-ornithine biosynthesis II
1. L-ornithine:2-oxo-acid aminotransferase (R00667), EC 2.6.1.13
   alpha-Ketoglutarate, 2-Oxoglutarate + L-Ornithine + H+, proton <=> Glutamate + L-glutamic  (chloroplast)
   Genes: GRMZM2G119583_T02.CDS or GRMZM2G119583_T01.CDS or GRMZM2G005973_T01.CDS
   Note: Evidence and GPR from Uniprot or BRENDA

MetaCyc:adenosine nucleotides degradation I
1. AMP aminohydrolase (R00181), EC 3.5.4.17, 3.5.4.6
   H2O, water + Adenosine 5-monophosphate + H+, proton => Ammonia + Inosine 5-Monophosphate  (chloroplast)
   Genes: Potri.006G102000 or Potri.016G119300 or Potri.010G034800
   Note: Evidence and GPR from Uniprot or BRENDA
2. IMP:NAD+ oxidoreductase (R01130), EC 1.1.1.205
   H2O, water + NAD+ + H+, proton + Inosine 5-Monophosphate <=> NADH + Xanthosine 5'-phosphate  (chloroplast)
   Genes: GRMZM2G035042_T01.CDS
   Note: Evidence and GPR from Uniprot or BRENDA

MetaCyc:guanosine nucleotides degradation I
1. guanosine 5'-monophosphate phosphohydrolase (R01227), EC 3.1.3.5
   H2O, water + GMP => Orthophosphate + 2 H+, proton + Guanosine  (chloroplast)
   Genes: GRMZM2G044819_T01.CDS or GRMZM2G044819_T02.CDS or GRMZM2G044819_T03.CDS
   Note: Evidence and GPR from Uniprot or BRENDA

MetaCyc:guanosine nucleotides degradation II
1. guanosine 5'-monophosphate phosphohydrolase (R01227), EC 3.1.3.5
   H2O, water + GMP => Orthophosphate + 2 H+, proton + Guanosine  (chloroplast)
   Genes: GRMZM2G044819_T01.CDS or GRMZM2G044819_T02.CDS or GRMZM2G044819_T03.CDS
   Note: Evidence and GPR from Uniprot or BRENDA

MetaCyc:hexaprenyl diphosphate biosynthesis
1. (2E,6E)-farnesyl-diphosphate:isopentenyl-diphosphate farnesyltranstransferase (adding 3 isopentenyl units) (R09245), EC 2.5.1.83
   3 H+, proton + 3 [PR0101] Isopentenyl_diphosphate + [PR010301] trans_trans-Farnesyl_diphosphate => 3 Diphosphate, Pyrophosphate + all-trans-Hexaprenyl diphosphate  (chloroplast)
   Genes: GRMZM2G112728_T05.CDS or GRMZM2G163809_T05.CDS or GRMZM2G112728_T03.CDS or GRMZM2G115077_T01.CDS or GRMZM2G112728_T01.CDS or GRMZM2G163809_T03.CDS or GRMZM2G163809_T06.CDS or GRMZM2G112728_T06.CDS or GRMZM2G112728_T04.CDS or GRMZM2G163809_T04.CDS or GRMZM2G112728_T02.CDS or GRMZM2G163809_T01.CDS or GRMZM2G163809_T02.CDS
   Note: Evidence and GPR from Uniprot or BRENDA

MetaCyc:heptaprenyl diphosphate biosynthesis
1. (2E,6E)-farnesyl-diphosphate:isopentenyl-diphosphate farnesyltranstransferase (adding 4 isopentenyl units) (R09247), EC 2.5.1.30
   3 H+, proton + 4 [PR0101] Isopentenyl_diphosphate + [PR010301] trans_trans-Farnesyl_diphosphate => 4 Diphosphate, Pyrophosphate + all-trans-Heptaprenyl diphosphate  (chloroplast)
   Genes: GRMZM2G112728_T05.CDS or GRMZM2G163809_T05.CDS or GRMZM2G112728_T03.CDS or GRMZM2G115077_T01.CDS or GRMZM2G112728_T01.CDS or GRMZM2G163809_T03.CDS or GRMZM2G163809_T06.CDS or GRMZM2G112728_T06.CDS or GRMZM2G112728_T04.CDS or GRMZM2G163809_T04.CDS or GRMZM2G112728_T02.CDS or GRMZM2G163809_T01.CDS or GRMZM2G163809_T02.CDS
   Note: Evidence and GPR from Uniprot or BRENDA

MetaCyc:plastoquinol-9 biosynthesis I
1. 4-hydroxyphenylpyruvate:oxygen oxidoreductase (hydroxylating,decarboxylating); 1.13.11.27 (R02521)
   O2, oxygen + 3-(4-Hydroxyphenyl)pyruvate => CO2, carbon dioxide + Homogentisate  (chloroplast)
   Genes: PDS1

MetaCyc:octaprenyl diphosphate biosynthesis
1. (2E,6E)-farnesyl-diphosphate:isopentenyl-diphosphate farnesyltranstransferase (adding 5 isopentenyl units) (R09248), EC 2.5.1.90
   3 H+, proton + 5 [PR0101] Isopentenyl_diphosphate + [PR010301] trans_trans-Farnesyl_diphosphate => 5 Diphosphate, Pyrophosphate + all-trans-Octaprenyl diphosphate  (chloroplast)
   Genes: GRMZM2G112728_T05.CDS or GRMZM2G163809_T05.CDS or GRMZM2G112728_T03.CDS or GRMZM2G115077_T01.CDS or GRMZM2G112728_T01.CDS or GRMZM2G163809_T03.CDS or GRMZM2G163809_T06.CDS or GRMZM2G112728_T06.CDS or GRMZM2G112728_T04.CDS or GRMZM2G163809_T04.CDS or GRMZM2G112728_T02.CDS or GRMZM2G163809_T01.CDS or GRMZM2G163809_T02.CDS
   Note: Evidence and GPR from Uniprot or BRENDA

MetaCyc:pyrimidine deoxyribonucleotides dephosphorylation
1. dUTP nucleotidohydrolase (R02100), EC 3.6.1.23
   H2O, water + H+, proton + dUTP => Diphosphate, Pyrophosphate + dUMP  (chloroplast)
   Genes: unknown gene
   Note: Evidence and GPR from Uniprot or BRENDA

MetaCyc:pyrimidine ribonucleosides salvage II
1. cytidine aminohydrolase (R01878), EC 3.5.4.5
   H2O, water + H+, proton + Cytidine => Ammonia + Uridine  (chloroplast)
   Genes: Potri.006G150600 or Potri.018G066400
   Note: Evidence and GPR from Uniprot or BRENDA

MetaCyc:urea degradation II
1. urea amidohydrolase (R00131), EC 3.5.1.5
   H2O, water + 2 H+, proton + Urea => CO2, carbon dioxide + 2 Ammonia  (chloroplast)
   Genes: Potri.008G177900
   Note: Evidence and GPR from Uniprot or BRENDA

MetaCyc:pseudouridine degradation
1. ATP:pseudouridine 5'-phosphotransferase (R03315), EC 2.7.1.83
   Adenosine 5-triphosphate + H+, proton + Pseudouridine => Adenosine 5-diphosphate + Pseudouridine 5'-phosphate  (chloroplast)
   Genes: Potri.004G151600 or Potri.004G152100
   Note: Evidence and GPR from Uniprot or BRENDA
2. uracil hydro-lyase (adding D-ribose 5-phosphate;pseudouridine-5'-phosphate-forming) (R01055), EC 4.2.1.70
   2 H+, proton + Uracil + D-Ribose 5-phosphate <=> H2O, water + Pseudouridine 5'-phosphate  (chloroplast)
   Genes: Potri.013G154200 or Potri.009G048600 or Potri.002G014366 or Potri.005G199300 or Potri.002G014432 or Potri.005G247000 or Potri.001G254001
   Note: Evidence and GPR from Uniprot or BRENDA

MetaCyc:GDP-L-fucose biosynthesis I (from GDP-D-mannose)
1. GDP-alpha-D-mannose 4,6-hydro-lyase (GDP-4-dehydro-alpha-D-rhamnose-forming); (R00888), EC 4.2.1.47
   GDP-mannose => H2O, water + GDP-4-dehydro-6-deoxy-D-mannose  (chloroplast)
   Genes: Potri.005G116200 or Potri.007G013900 or GMD1
   Note: Evidence and GPR from Uniprot or BRENDA

MetaCyc:L-asparagine degradation I
1. L-asparagine amidohydrolase (R00485), EC 3.5.1.1, 3.5.1.38, 3.5.5.4
   H2O, water + L-Asparagine => Ammonia + Aspartate  (chloroplast)
   Genes: Potri.004G199600 or Potri.006G207700 or Potri.009G161001 or Potri.016G074200 or Potri.002G122900 or Potri.014G080600 or Potri.012G063400 or Potri.014G022900
   Note: Evidence and GPR from Uniprot or BRENDA

MetaCyc:guanine and guanosine salvage III
1. ATP:guanosine 5'-phosphotransferase (R01228), EC 2.7.1.73
   Adenosine 5-triphosphate + H+, proton + Guanosine => Adenosine 5-diphosphate + GMP  (chloroplast)
   Note: Evidence and GPR from Uniprot or BRENDA

MetaCyc:4-aminobutanoate degradation I
1. succinate-semialdehyde:NAD+ oxidoreductase (R00713), EC 1.2.1.16, 1.2.1.24
   H2O, water + NAD+ + Succinate semialdehyde => NADH + H+, proton + Succinate  (chloroplast)
   Genes: Potri.016G102000 or Potri.010G174000 or Potri.008G081900
   Note: Evidence and GPR from Uniprot or BRENDA
2. 4-aminobutanoate:2-oxoglutarate aminotransferase (R01648), EC 2.6.1.19
   alpha-Ketoglutarate, 2-Oxoglutarate + H+, proton + 4-Aminobutanoate <=> Glutamate + Succinate semialdehyde  (chloroplast)
   Genes: Potri.016G018500 or Potri.006G020900
   Note: Evidence and GPR from Uniprot or BRENDA

MetaCyc:4-aminobutanoate degradation IV
1. succinate-semialdehyde:NAD+ oxidoreductase (R00713), EC 1.2.1.16, 1.2.1.24
   H2O, water + NAD+ + Succinate semialdehyde => NADH + H+, proton + Succinate  (chloroplast)
   Genes: Potri.016G102000 or Potri.010G174000 or Potri.008G081900
   Note: Evidence and GPR from Uniprot or BRENDA

Tyrosine metabolism
1. succinate-semialdehyde:NAD+ oxidoreductase (R00713), EC 1.2.1.16, 1.2.1.24
   H2O, water + NAD+ + Succinate semialdehyde => NADH + H+, proton + Succinate  (chloroplast)
   Genes: Potri.016G102000 or Potri.010G174000 or Potri.008G081900
   Note: Evidence and GPR from Uniprot or BRENDA

MetaCyc:cyanide degradation
1. L-cysteine hydrogen-sulfide-lyase (adding HCN) (R03524), EC 4.4.1.9
   Cysteine + Hydrogen cyanide <=> H+, proton + Hydrosulfide + 3-Cyano-L-alanine  (chloroplast)
   Genes: Potri.002G160800 or Potri.014G086300
   Note: Evidence and GPR from Uniprot or BRENDA

MetaCyc:cyanide detoxification I
1. L-cysteine hydrogen-sulfide-lyase (adding HCN) (R03524), EC 4.4.1.9
   Cysteine + Hydrogen cyanide <=> H+, proton + Hydrosulfide + 3-Cyano-L-alanine  (chloroplast)
   Genes: Potri.002G160800 or Potri.014G086300
   Note: Evidence and GPR from Uniprot or BRENDA
2. L-asparagine hydro-lyase (3-cyanoalanine-forming) (R01267), EC 3.5.5.4, 4.2.1.65
   H2O, water + 3-Cyano-L-alanine => L-Asparagine  (chloroplast)
   Genes: Potri.004G199600 or Potri.006G207700 or Potri.009G161001 or Potri.016G074200
   Note: Evidence and GPR from Uniprot or BRENDA

MetaCyc:D-mannose degradation I
1. D-mannose-6-phosphate aldose-ketose-isomerase (R00772), EC 5.3.1.8
   2 H+, proton + D-Mannose 6-phosphate <=> D-Fructose 6-phosphate  (chloroplast)
   Genes: Potri.004G099100 or Potri.017G115500
   Note: Evidence and GPR from Uniprot or BRENDA

MetaCyc:mannitol biosynthesis
1. D-mannose-6-phosphate aldose-ketose-isomerase (R00772), EC 5.3.1.8
   2 H+, proton + D-Mannose 6-phosphate <=> D-Fructose 6-phosphate  (chloroplast)
   Genes: Potri.004G099100 or Potri.017G115500
   Note: Evidence and GPR from Uniprot or BRENDA

MetaCyc:mannitol degradation II
1. D-mannose-6-phosphate aldose-ketose-isomerase (R00772), EC 5.3.1.8
   2 H+, proton + D-Mannose 6-phosphate <=> D-Fructose 6-phosphate  (chloroplast)
   Genes: Potri.004G099100 or Potri.017G115500
   Note: Evidence and GPR from Uniprot or BRENDA

MetaCyc:glycerol degradation I
1. ATP:glycerol 3-phosphotransferase (R00847), EC 2.7.1.30
   Adenosine 5-triphosphate + Glycerol <=> Adenosine 5-diphosphate + H+, proton + sn-Glycerol 3-phosphate  (chloroplast)
   Genes: Potri.009G122300 or Potri.003G030900
   Note: Evidence and GPR from Uniprot or BRENDA

MetaCyc:L-serine biosynthesis II
1. L-serine:pyruvate aminotransferase (R00585), EC 2.6.1.51
   Pyruvate + Serine + H+, proton <=> L-Alanine + Hydroxypyruvate  (chloroplast)
   Genes: Potri.001G253300 or Potri.009G047700
   Note: Evidence and GPR from Uniprot or BRENDA

MetaCyc:glycine biosynthesis
1. L-threonine acetaldehyde-lyase (glycine-forming) (R00751), EC 4.1.2.48, 4.1.2.5
   L-Threonine <=> Glycine + Acetaldehyde  (chloroplast)
   Genes: Potri.013G046400 or Potri.019G018500
   Note: Evidence and GPR from Uniprot or BRENDA